One subsystem of GCA_003479805.1 (dienerlab/2026_strain_course), a genome-scale metabolic model of an organism or community that the file does not name: 5 reactions and 5 genes.

1. hydrogen-carbonate:L-glutamine amido-ligase (ADP-forming, carbamate-phosphorylating), EC 6.3.5.5
   H2O + 2 ATP + L-Glutamine + H2CO3 -> Phosphate + 2 H+ + 2 ADP + L-Glutamate + Carbamoylphosphate  (cytosol)
   Genes: QUHV01000019_1_2 and QUHV01000019_1_3

2. N2-succinyl-L-ornithine:2-oxoglutarate 5-aminotransferase, EC 2.6.1.81
   2-Oxoglutarate + N2-Succinyl-L-ornithine <-> L-Glutamate + N-Succinyl-L-glutamate 5-semialdehyde  (cytosol)
   Genes: QUHV01000015_1_33

3. L-Citrulline:L-aspartate ligase (AMP-forming), EC 6.3.4.5
   ATP + L-Aspartate + Citrulline -> PPi + 2 H+ + AMP + L-Argininosuccinate  (cytosol)
   Genes: QUHV01000005_1_57

4. 2-(Nomega-L-arginino)succinate arginine-lyase (fumarate-forming), EC 4.3.2.1
   L-Argininosuccinate <-> Fumarate + L-Arginine  (cytosol)
   Genes: QUHV01000005_1_56

5. rxn07456, EC 6.3.5.5
   2 ATP + NH3 + H2CO3 -> Phosphate + 2 H+ + 2 ADP + Carbamoylphosphate  (cytosol)
   Genes: QUHV01000019_1_2 and QUHV01000019_1_3

Genes: QUHV01000019_1_2, QUHV01000019_1_3, QUHV01000005_1_56, QUHV01000005_1_57, QUHV01000015_1_33

Subsystem: ARGSYN-SUCC-PWY